One subsystem of output_orthofinder_from_HS (PaulineGHG/aucomana), a genome-scale metabolic model of an organism or community that the file does not name: 8 reactions and 7 genes.

1. 2-C-methyl-D-erythritol 4-phosphate cytidylyltransferase
   H+ + 2-C-methyl-D-erythritol 4-phosphate + CTP => 4-(cytidine 5'-diphospho)-2-C-methyl-D-erythritol + diphosphate  (cytosol)
   Genes: ECIAI1_2848

2. 4-diphosphocytidyl-2C-methyl-D-erythritol kinase
   4-(cytidine 5'-diphospho)-2-C-methyl-D-erythritol + ATP => H+ + 2-phospho-4-(cytidine 5'-diphospho)-2-C-methyl-D-erythritol + ADP  (cytosol)
   Genes: ECIAI1_1229

3. 2C-methyl-D-erythritol 2,4-cyclodiphosphate synthase
   2-phospho-4-(cytidine 5'-diphospho)-2-C-methyl-D-erythritol => 2-C-methyl-D-erythritol-2,4-cyclodiphosphate + CMP  (cytosol)
   Genes: ECIAI1_2847

4. 1-deoxy-D-xylulose 5-phosphate reductoisomerase
   2-C-methyl-D-erythritol 4-phosphate + NADP+ <=> 1-deoxy-D-xylulose 5-phosphate + NADPH + H+  (cytosol)
   Genes: ECIAI1_0171

5. 1-deoxy-D-xylulose-5-phosphate synthase
   H+ + pyruvate + D-glyceraldehyde 3-phosphate => 1-deoxy-D-xylulose 5-phosphate + CO2  (cytosol)
   Genes: ECIAI1_0420

6. 4-hydroxy-3-methylbut-2-enyl diphosphate reductase
   (E)-4-hydroxy-3-methylbut-2-en-1-yl diphosphate + 2 a reduced ferredoxin [iron-sulfur] cluster + 2 H+ => isopentenyl diphosphate + 2 an oxidized ferredoxin [iron-sulfur] cluster + H2O  (cytosol)
   Genes: ECIAI1_0030

7. isopentenyl-diphosphate delta-isomerase, type 1
   isopentenyl diphosphate <=> prenyl diphosphate  (cytosol)
   Genes: ECIAI1_3008

8. 4-hydroxy-3-methylbut-2-enyl diphosphate reductase
   (E)-4-hydroxy-3-methylbut-2-en-1-yl diphosphate + 2 a reduced ferredoxin [iron-sulfur] cluster + 2 H+ => prenyl diphosphate + 2 an oxidized ferredoxin [iron-sulfur] cluster + H2O  (cytosol)
   Genes: ECIAI1_0030

Subsystem: methylerythritol phosphate pathway I